One subsystem of bin38_SPAdes_re-assembly_contigs.fa_assembly.RAST.mdl (vicru93/Community-scale-metabolic-modelling-in-AD), a genome-scale metabolic model of an organism or community that the file does not name: 3 reactions and 3 genes.
The model file names no subsystems; reactions are grouped by the subsystem or pathway that their identifiers have in BiGG, VMH, KEGG or MetaCyc, so a group may be only a fragment of its pathway.

- L-Lysine ⇌ L-beta-Lysine in the cytosol. L-Lysine 2,3-aminomutase (EC 5.4.3.2), encoded by bin38_SPAdes_re-assembly_contigs.fa_assembly.RAST.CDS.849 and bin38_SPAdes_re-assembly_contigs.fa_assembly.RAST.CDS.849_mRNA.
- NADH + H+ + Crotonyl-CoA → NAD + Butyryl-CoA in the cytosol. Butanoyl-CoA:(acceptor) 2,3-oxidoreductase (EC 1.3.8.1, 1.3.1.44), encoded by bin38_SPAdes_re-assembly_contigs.fa_assembly.RAST.CDS.277.
- 2-Oxo-6-aminocaproate → H2O + H+ + delta1-Piperideine-2-carboxylate in the cytosol. 6-Amino-2-oxohexanoate cyclation, no gene assigned.

Subsystem: Lysine degradation